# Cardiolipin Biosynthesis CL(i-12:0/i-12:0/a-21:0/24:0) (SMP0431302)

Organism: Mus musculus
Category: Metabolite Pathway / Metabolic

## Summary
Cardiolipin (CL) is an important component of the inner mitochondrial membrane where it constitutes about 20% of the total lipid composition. It is essential for the optimal function of numerous enzymes that are involved in mitochondrial energy metabolism (Wikipedia). Cardiolipin biosynthesis occurs mainly in the mitochondria, but there also exists an alternative synthesis route for CDP-diacylglycerol that takes place in the endoplasmic reticulum. This second route may supplement this pathway. All membrane-localized enzymes are coloured dark green in the image. First, dihydroxyacetone phosphate (or glycerone phosphate) from glycolysis is used by the cytosolic enzyme glycerol-3-phosphate dehydrogenase [NAD(+)] to synthesize sn-glycerol 3-phosphate. Second, the mitochondrial outer membrane enzyme glycerol-3-phosphate acyltransferase esterifies an acyl-group to the sn-1 position of sn-glycerol 3-phosphate to form 1-acyl-sn-glycerol 3-phosphate (lysophosphatidic acid or LPA). Third, the enzyme 1-acyl-sn-glycerol-3-phosphate acyltransferase converts LPA into phosphatidic acid (PA or 1,2-diacyl-sn-glycerol 3-phosphate) by esterifying an acyl-group to the sn-2 position of the glycerol backbone. PA is then transferred to the inner mitochondrial membrane to continue cardiolipin synthesis. Fourth, magnesium-dependent phosphatidate cytidylyltransferase catalyzes the conversion of PA into CDP-diacylglycerol. Fifth, CDP-diacylglycerol--glycerol-3-phosphate 3-phosphatidyltransferase synthesizes phosphatidylglycerophosphate (PGP). Sixth, phosphatidylglycerophosphatase and protein-tyrosine phosphatase dephosphorylates PGP to form phosphatidylglycerol (PG). Last, cardiolipin synthase catalyzes the synthesis of cardiolipin by transferring a phosphatidyl group from a second CDP-diacylglycerol to PG. It requires a divalent metal cation cofactor.

## Reactions among these elements
1. Dihydroxyacetone phosphate + NADH => Glycerol 3-phosphate + NAD; catalysed by Glycerol-3-phosphate dehydrogenase [NAD(+)], cytoplasmic (Gpd1)
2. Isododecanoyl-CoA + Glycerol 3-phosphate => Coenzyme A + LysoPA(i-12:0/0:0); catalysed by Glycerol-3-phosphate acyltransferase
3. LysoPA(i-12:0/0:0) + Isododecanoyl-CoA => PA(i-12:0/i-12:0) + Coenzyme A; catalysed by 1-Acyl-sn-glycerol-3-phosphate acyltransferase epsilon
4. Cytidine triphosphate + PA(i-12:0/i-12:0) => Pyrophosphate + CDP-DG(i-12:0/i-12:0); catalysed by Phosphatidate cytidylyltransferase 2
5. CDP-DG(i-12:0/i-12:0) + Glycerol 3-phosphate => PGP(i-12:0/i-12:0) + Cytidine monophosphate; catalysed by CDP-diacylglycerol--glycerol-3-phosphate 3-phosphatidyltransferase, mitochondrial

## Proteins
Glycerol-3-phosphate dehydrogenase [NAD(+)], cytoplasmic (Gpd1, P13707); Glycerol-3-phosphate dehydrogenase [NAD(+)], cytoplasmic (Gpd1, Q5DTS5); 1-Acyl-sn-glycerol-3-phosphate acyltransferase epsilon (Agpat5, Q9D1E8); 1-acyl-sn-glycerol-3-phosphate acyltransferase epsilon (Agpat5, Q8CGN6); Phosphatidate cytidylyltransferase 2 (Cds2, Q99L43); Phosphatidate cytidylyltransferase 2 (Cds2, Q6NSU1); CDP-diacylglycerol--glycerol-3-phosphate 3-phosphatidyltransferase, mitochondrial (Pgs1, Q8BHF7); CDP-diacylglycerol--glycerol-3-phosphate 3-phosphatidyltransferase, mitochondrial (Pgs1, Q8R4R7); Phosphatidylglycerophosphatase and protein-tyrosine phosphatase 1 (Ptpmt1, Q66GT5); Phosphatidylglycerophosphatase and protein-tyrosine phosphatase 1 (Ptpmt1, Q9D622); Glycerol-3-phosphate acyltransferase; Cardiolipin synthase

## Genes in the diagram
Gpam, Crls1

## Metabolites
CDP-DG(i-12:0/i-12:0); Coenzyme A; Cytidine monophosphate; Cytidine triphosphate; Dihydroxyacetone phosphate; Glycerol 3-phosphate; Hydrogen Ion; Isododecanoyl-CoA; LysoPA(i-12:0/0:0); NAD; NADH; PA(i-12:0/i-12:0); PG(16:0/16:0); PGP(i-12:0/i-12:0); Phosphate; Pyrophosphate; Water

## References
PMID 3027100, PMID 3755721, PMID 3015943, PMID 1721057, PMID 16682971, PMID 16141072